A KEGG organism pathway
Organism: Alteromonas mediterranea U4 (Prokaryotes > Bacteria > other Gammaproteobacteria > Alteromonas)
The steps and any description are KEGG's general ones. This genome's genes are matched to them by orthology.

[Reactions]
- L-Tyrosine => L-Tyrosyl-tRNA(Tyr). ATP + L-Tyrosine + tRNA(Tyr) <=> AMP + Diphosphate + L-Tyrosyl-tRNA(Tyr) (R02918, EC 6.1.1.1). Catalysed by tyrosyl-tRNA synthetase: I607_15050.
- L-Alanine => L-Alanyl-tRNA. ATP + L-Alanine + tRNA(Ala) <=> AMP + Diphosphate + L-Alanyl-tRNA (R03038, EC 6.1.1.7). Catalysed by alanyl-tRNA synthetase: I607_05255.
- L-Arginine => L-Arginyl-tRNA(Arg). ATP + L-Arginine + tRNA(Arg) <=> AMP + Diphosphate + L-Arginyl-tRNA(Arg) (R03646, EC 6.1.1.19). Catalysed by arginyl-tRNA synthetase: argS (I607_05545).
- L-Asparagine => L-Asparaginyl-tRNA(Asn). ATP + L-Asparagine + tRNA(Asn) <=> AMP + Diphosphate + L-Asparaginyl-tRNA(Asn) (R03648, EC 6.1.1.22). Catalysed by asparaginyl-tRNA synthetase: asnC (I607_06375).
- L-Cysteine => L-Cysteinyl-tRNA(Cys). ATP + L-Cysteine + tRNA(Cys) <=> AMP + Diphosphate + L-Cysteinyl-tRNA(Cys) (R03650, EC 6.1.1.16). Catalysed by cysteinyl-tRNA synthetase: cysS (I607_11795).
- L-Glutamine => Glutaminyl-tRNA. ATP + L-Glutamine + tRNA(Gln) <=> AMP + Diphosphate + Glutaminyl-tRNA (R03652, EC 6.1.1.18). Catalysed by glutaminyl-tRNA synthetase: I607_09230.
- Glycine => Glycyl-tRNA(Gly). ATP + Glycine + tRNA(Gly) <=> AMP + Diphosphate + Glycyl-tRNA(Gly) (R03654, EC 6.1.1.14). Catalysed by glycyl-tRNA synthetase alpha chain: glyQ (I607_00035); glycyl-tRNA synthetase beta chain: glyS (I607_00030).
- L-Histidine => L-Histidyl-tRNA(His). ATP + L-Histidine + tRNA(His) <=> AMP + Diphosphate + L-Histidyl-tRNA(His) (R03655, EC 6.1.1.21). Catalysed by histidyl-tRNA synthetase: hisS (I607_12975).
- L-Isoleucine => L-Isoleucyl-tRNA(Ile). ATP + L-Isoleucine + tRNA(Ile) <=> AMP + Diphosphate + L-Isoleucyl-tRNA(Ile) (R03656, EC 6.1.1.5). Catalysed by isoleucyl-tRNA synthetase: ileS (I607_12790).
- L-Leucine => L-Leucyl-tRNA. ATP + L-Leucine + tRNA(Leu) <=> AMP + Diphosphate + L-Leucyl-tRNA (R03657, EC 6.1.1.4). Catalysed by leucyl-tRNA synthetase: leuS (I607_08660).
- L-Lysine => L-Lysyl-tRNA. ATP + L-Lysine + tRNA(Lys) <=> AMP + Diphosphate + L-Lysyl-tRNA (R03658, EC 6.1.1.6). Catalysed by lysyl-tRNA synthetase, class II: lysS (I607_05615).
- L-Methionine => L-Methionyl-tRNA. ATP + L-Methionine + tRNA(Met) <=> AMP + Diphosphate + L-Methionyl-tRNA (R03659, EC 6.1.1.10). Catalysed by methionyl-tRNA synthetase: metG (I607_11750).
- L-Methionyl-tRNA + 10-Formyltetrahydrofolate <=> Tetrahydrofolate + N-Formylmethionyl-tRNA (R03940, EC 2.1.2.9). Catalysed by methionyl-tRNA formyltransferase: I607_00095, I607_01370.
- L-Phenylalanine => L-Phenylalanyl-tRNA(Phe). ATP + L-Phenylalanine + tRNA(Phe) <=> AMP + Diphosphate + L-Phenylalanyl-tRNA(Phe) (R03660, EC 6.1.1.20). Catalysed by phenylalanyl-tRNA synthetase alpha chain: I607_07580; phenylalanyl-tRNA synthetase beta chain: pheT (I607_07585).
- L-Proline => L-Prolyl-tRNA(Pro). ATP + L-Proline + tRNA(Pro) <=> AMP + Diphosphate + L-Prolyl-tRNA(Pro) (R03661, EC 6.1.1.15). Catalysed by prolyl-tRNA synthetase: I607_12900.
- L-Serine => L-Seryl-tRNA(Ser). ATP + L-Serine + tRNA(Ser) <=> AMP + Diphosphate + L-Seryl-tRNA(Ser) (R03662, EC 6.1.1.11). Catalysed by seryl-tRNA synthetase: I607_10405.
- L-Threonine => L-Threonyl-tRNA(Thr). ATP + L-Threonine + tRNA(Thr) <=> AMP + Diphosphate + L-Threonyl-tRNA(Thr) (R03663, EC 6.1.1.3). Catalysed by threonyl-tRNA synthetase: thrS (I607_07420).
- L-Tryptophan => L-Tryptophanyl-tRNA(Trp). ATP + L-Tryptophan + tRNA(Trp) <=> AMP + Diphosphate + L-Tryptophanyl-tRNA(Trp) (R03664, EC 6.1.1.2). Catalysed by tryptophanyl-tRNA synthetase: I607_02235.
- L-Valine => L-Valyl-tRNA(Val). ATP + L-Valine + tRNA(Val) <=> AMP + Diphosphate + L-Valyl-tRNA(Val) (R03665, EC 6.1.1.9). Catalysed by valyl-tRNA synthetase: valS (I607_15260).
- L-Aspartate => L-Aspartyl-tRNA(Asp). tRNA(Asp) + L-Aspartate + ATP <=> L-Aspartyl-tRNA(Asp) + Diphosphate + AMP (R05577, EC 6.1.1.12). Catalysed by aspartyl-tRNA synthetase: aspS (I607_06175).
- L-Glutamate => L-Glutamyl-tRNA(Glu). tRNA(Glu) + L-Glutamate + ATP <=> L-Glutamyl-tRNA(Glu) + Diphosphate + AMP (R05578, EC 6.1.1.17). Catalysed by glutamyl-tRNA synthetase: gltX (I607_06490).
- L-Serine => L-Seryl-tRNA(Sec). ATP + L-Serine + tRNA(Sec) <=> AMP + Diphosphate + L-Seryl-tRNA(Sec) (R08218, EC 6.1.1.11). Catalysed by seryl-tRNA synthetase: I607_10405.

[Other genes on the map]
- I607_t19242: tRNA-Ala [K14218]
- I607_t19250: tRNA-Ala [K14218]
- I607_t19280: tRNA-Ala [K14218]
- I607_t19344: tRNA-Ala [K14218]
- I607_t19356: tRNA-Ala [K14218]
- I607_t19246: tRNA-Arg [K14219]
- I607_t19260: tRNA-Arg [K14219]
- I607_t19264: tRNA-Arg [K14219]
- I607_t19266: tRNA-Arg [K14219]
- I607_t19332: tRNA-Arg [K14219]
- I607_t19348: tRNA-Arg [K14219]
- I607_t19270: tRNA-Asn [K14220]
- I607_t19272: tRNA-Asn [K14220]
- I607_t19292: tRNA-Asp [K14221]
- I607_t19294: tRNA-Asp [K14221]
- I607_t19298: tRNA-Asp [K14221]
- I607_t19300: tRNA-Asp [K14221]
- I607_t19314: tRNA-Cys [K14222]
- I607_t19286: tRNA-Gln [K14223]
- I607_t19318: tRNA-Gln [K14223]
- I607_t19290: tRNA-Glu [K14224]
- I607_t19316: tRNA-Gly [K14225]
- I607_t19322: tRNA-His [K14226]
- I607_t19328: tRNA-His [K14226]
- I607_t19330: tRNA-His [K14226]
- I607_t19244: tRNA-Ile [K14227]
- I607_t19252: tRNA-Ile [K14227]
- I607_t19342: tRNA-Ile [K14227]
- I607_t19354: tRNA-Ile [K14227]
- I607_t19310: tRNA-Leu [K14228]
- I607_t19312: tRNA-Leu [K14228]
- I607_t19320: tRNA-Leu [K14228]
- I607_t19326: tRNA-Leu [K14228]
- I607_t19352: tRNA-Leu [K14228]
- I607_t19274: tRNA-OTHER [K14229]
- I607_t19258: tRNA-Met [K14230]
- I607_t19302: tRNA-Met [K14230]
- I607_t19304: tRNA-Met [K14230]
- I607_t19306: tRNA-Met [K14230]
- I607_t19248: tRNA-Phe [K14231]
- I607_t19324: tRNA-Pro [K14232]
- I607_t19334: tRNA-Pro [K14232]
- I607_t19340: tRNA-Pro [K14232]
- I607_t19350: tRNA-Pro [K14232]
- I607_t19262: tRNA-Ser [K14233]
- I607_t19276: tRNA-Ser [K14233]
- I607_t19336: tRNA-Ser [K14233]
- I607_t19338: tRNA-Ser [K14233]
- I607_t19256: tRNA-Ser [K14234]
- I607_t19268: tRNA-Trp [K14235]
- I607_t19358: tRNA-Trp [K14235]
- I607_t19288: tRNA-Val [K14237]

The pathway described above: Aminoacyl-tRNA biosynthesis - Alteromonas mediterranea U4
KEGG pathway amal00970
Class: Genetic Information Processing > Translation
